Pathway: Peptidoglycan biosynthesis - Curtobacterium sp. 458
KEGG pathway curb00550
Organism: Curtobacterium sp. 458 (Prokaryotes > Bacteria > Actinomycetota > Curtobacterium)
Derived from the reference map by orthology, which does not show that the pathway is active here.
Only part of this genome's gene assignments is listed here.
Class: Metabolism > Glycan biosynthesis and metabolism

Reactions
  UDP-N-acetylmuramoyl-L-alanyl-gamma-D-glutamyl-L-lysine + D-Alanyl-D-alanine => UDPMurNAc(oyl-L-Ala-D-gamma-Glu-L-Lys-D-Ala-D-Ala). ATP + UDP-N-acetylmuramoyl-L-alanyl-gamma-D-glutamyl-L-lysine + D-Alanyl-D-alanine <=> ADP + Orthophosphate + UDPMurNAc(oyl-L-Ala-D-gamma-Glu-L-Lys-D-Ala-D-Ala) (R04573, EC 6.3.2.10). Catalysed by UDP-N-acetylmuramoyl-tripeptide--D-alanyl-D-alanine ligase: murF (QPJ90_15875).
  Undecaprenyl-diphospho-N-acetylmuramoyl-(N-acetylglucosamine)-L-alanyl-gamma-D-glutamyl-L-lysyl-D-alanyl-D-alanine => Undecaprenyl-diphospho-N-acetylmuramoyl-(N-acetylglucosamine)-L-alanyl-D-isoglutaminyl-L-lysyl-D-alanyl-D-alanine. ATP + Undecaprenyl-diphospho-N-acetylmuramoyl-(N-acetylglucosamine)-L-alanyl-gamma-D-glutamyl-L-lysyl-D-alanyl-D-alanine + Ammonia <=> ADP + Orthophosphate + Undecaprenyl-diphospho-N-acetylmuramoyl-(N-acetylglucosamine)-L-alanyl-D-isoglutaminyl-L-lysyl-D-alanyl-D-alanine (R05030, EC 6.3.5.13). Catalysed by lipid II isoglutaminyl synthase (glutamine-hydrolysing): QPJ90_14615.
  UDP-N-acetylmuramoyl-L-alanyl-gamma-D-glutamyl-meso-2,6-diaminopimelate + D-Alanyl-D-alanine => UDP-N-acetylmuramoyl-L-alanyl-D-glutamyl-6-carboxy-L-lysyl-D-alanyl-D-alanine. ATP + UDP-N-acetylmuramoyl-L-alanyl-gamma-D-glutamyl-meso-2,6-diaminopimelate + D-Alanyl-D-alanine <=> ADP + Orthophosphate + UDP-N-acetylmuramoyl-L-alanyl-D-glutamyl-6-carboxy-L-lysyl-D-alanyl-D-alanine (R04617, EC 6.3.2.10). Catalysed by UDP-N-acetylmuramoyl-tripeptide--D-alanyl-D-alanine ligase: murF.

Other genes on the map
  ftsW (QPJ90_15860): putative lipid II flippase FtsW [K03588; EC 2.4.99.28]
